AGORA2 Staphylococcus aureus M1093: Purine synthesis
Organism: Staphylococcus aureus M1093
11 reactions and 12 genes.

- N6-(1,2-Dicarboxyethyl)-AMP ⇌ AMP + Fumarate in the cytosol. adenylsuccinate lyase (EC 4.3.2.2), encoded by U5O_RS12065.
- (S)-2-[5-Amino-1-(5-phospho-D-ribosyl)imidazole-4-carboxamido]succinate ⇌ 5-Amino-1-(5-Phospho-D-ribosyl)imidazole-4-carboxamide + Fumarate in the cytosol. adenylosuccinate lyase (EC 4.3.2.2), encoded by U5O_RS12065.
- 10-Formyltetrahydrofolate + 5-Amino-1-(5-Phospho-D-ribosyl)imidazole-4-carboxamide ⇌ 5-Formamido-1-(5-phospho-D-ribosyl)imidazole-4-carboxamide + 5,6,7,8-Tetrahydrofolate in the cytosol. Phosphoribosylaminoimidazolecarboxamide Formyltransferase (EC 2.1.2.3), encoded by 1158467.3.766_12.peg.
- Water + IMP ⇌ 5-Formamido-1-(5-phospho-D-ribosyl)imidazole-4-carboxamide in the cytosol. IMP Cyclohydrolase (EC 2.1.2.3, 3.5.4.10), encoded by 1158467.3.766_12.peg.
- L-glutamine + Water + 5-Phospho-alpha-D-ribose 1-diphosphate → L-glutamate + Diphosphate + 5-Phospho-beta-D-ribosylamine in the cytosol. Glutamine Phosphoribosyldiphosphate Amidotransferase (EC 2.4.2.14), encoded by 1158467.3.763.peg.
- ATP + Glycine + 5-Phospho-beta-D-ribosylamine → ADP + N1-(5-Phospho-D-ribosyl)glycinamide + proton + hydrogenphosphate in the cytosol. phosphoribosylglycinamide synthetase (EC 6.3.4.13), encoded by 1158467.3.767.peg.
- 10-Formyltetrahydrofolate + N1-(5-Phospho-D-ribosyl)glycinamide → N2-Formyl-N1-(5-phospho-D-ribosyl)glycinamide + proton + 5,6,7,8-Tetrahydrofolate in the cytosol. phosphoribosylglycinamide formyltransferase, irreversible (EC 2.1.2.2), encoded by 1158467.3.765_3.peg.
- ATP + N2-Formyl-N1-(5-phospho-D-ribosyl)glycinamide + L-glutamine + Water → ADP + 2-(Formamido)-N1-(5-phospho-D-ribosyl)acetamidine + L-glutamate + proton + hydrogenphosphate in the cytosol. Phosphoribosylformylglycinamidine Synthase (EC 6.3.5.3), encoded by 1158467.3.760_7.peg or 1158467.3.761_6.peg or 1158467.3.762_5.peg.
- ATP + 2-(Formamido)-N1-(5-phospho-D-ribosyl)acetamidine → ADP + 5-amino-1-(5-phospho-D-ribosyl)imidazole + 2 proton + hydrogenphosphate in the cytosol. phosphoribosylaminoimidazole synthase (EC 6.3.3.1), encoded by 1158467.3.764_8.peg.
- 5-amino-1-(5-phospho-D-ribosyl)imidazole + ATP + Bicarbonate → 5-amino-1-(5-phospho-D-ribosyl)imidazole-4-carboxylate + ADP + proton + hydrogenphosphate in the cytosol. Phosphoribosylaminoimidazole carboxylase (EC 4.1.1.21), encoded by 1158467.3.757_22.peg or 1158467.3.758_15.peg.
- 5-amino-1-(5-phospho-D-ribosyl)imidazole-4-carboxylate + L-aspartate + ATP → (S)-2-[5-Amino-1-(5-phospho-D-ribosyl)imidazole-4-carboxamido]succinate + ADP + proton + hydrogenphosphate in the cytosol. phosphoribosylaminoimidazolesuccinocarboxamide synthase (EC 6.3.2.6), encoded by 1158467.3.759_10.peg.